. (ModelSEED/MicrobiomeNotebooks): Biotin metabolism
Organism: an organism or community that the file does not name
7 reactions and 7 genes.
The model file names no subsystems; reactions are grouped by the subsystem or pathway that their identifiers have in BiGG, VMH, KEGG or MetaCyc, so a group may be only a fragment of its pathway.

- ATP + BIOT -> PPi + Biotinyl-5-AMP in the cytosol. Biotin:CoA ligase (AMP-forming) (EC 6.2.1.11, 6.3.4.10, 6.3.4.11), encoded by MHBJAE_06460.
- Biotinyl-5-AMP + Apo-[carboxylase] <-> AMP + H+ + Holo-[carboxylase] in the cytosol. Biotinyl-5'-AMP:apo-[carboxylase] ligase (AMP-forming) (EC 6.3.4.10, 6.3.4.11, 6.3.4.15), encoded by MHBJAE_06460.
- L-Alanine + H+ + Pimeloyl-CoA -> CoA + CO2 + 8-Amino-7-oxononanoate in the cytosol. 6-Carboxyhexanoyl-CoA:L-alanine C-carboxyhexanoyltransferase (decarboxylating) (EC 2.3.1.47), encoded by MHBJAE_10275 or MHBJAE_12030 or MHBJAE_15495.
- S-Adenosyl-L-methionine + 8-Amino-7-oxononanoate <-> 7-8-Diaminononanoate + S-Adenosyl-4-methylthio-2-oxobutanoate in the cytosol. S-Adenosyl-L-methionine:8-amino-7-oxononanoate aminotransferase (EC 2.6.1.62), encoded by MHBJAE_10280.
- ATP + CO2 + 7-8-Diaminononanoate -> ADP + Phosphate + 3 H+ + Dethiobiotin in the cytosol. 7,8-Diaminononanoate:carbon-dioxide cyclo-ligase (EC 6.3.3.3), encoded by MHBJAE_10265.
- H2O + O-[S-(6-methoxycarbonylhexanoyl)pantetheine-4'-phosphoryl]-L-serine(1-) residue <-> Methanol + 7-Hydroxy-7-oxoheptanoyl-[acyl-carrier protein] in the cytosol. pimelyl-[acyl-carrier protein] methyl ester hydrolase (EC 3.1.1.85), encoded by MHBJAE_10270.
- L-Alanine + H+ + 7-Hydroxy-7-oxoheptanoyl-[acyl-carrier protein] -> CO2 + 8-Amino-7-oxononanoate + ACP in the cytosol. RXN-11484 (EC 2.3.1.47), encoded by MHBJAE_10275 or MHBJAE_12030 or MHBJAE_15495.